One subsystem of 658085.0 (lanl/friendlyNets), a genome-scale metabolic model of Lachnospiraceae bacterium 5_1_57FAA: 5 reactions and 2 genes.
The model file names no subsystems; reactions are grouped by the subsystem or pathway that their identifiers have in BiGG, VMH, KEGG or MetaCyc, so a group may be only a fragment of its pathway.

reaction | equation | compartment | EC | gene rule | PMID
sn-Glycero-3-phosphocholine glycerophosphohydrolase | Glycerophosphocholine + H2O -> Choline + H+ + Glycerol-3-phosphate | cytosol | 3.1.4.2, 3.1.4.46 | EGN32496.1 | -
sn-Glycerol-3-phosphate:NADP+ 2-oxidoreductase | NADP + Glycerol-3-phosphate <-> NADPH + H+ + Glycerone-phosphate | cytosol | 1.1.1.94 | EGN36432.1 | -
sn-Glycerol-3-phosphate:NAD+ 2-oxidoreductase | NAD + Glycerol-3-phosphate <-> NADH + H+ + Glycerone-phosphate | cytosol | 1.1.1.8, 1.1.1.94 | EGN36432.1 | -
CDPglycerol phosphoglycerohydrolase | CMP + 2 H+ + Glycerol-3-phosphate -> H2O + CDPglycerol | cytosol | 3.6.1.16 | - | -
sn-Glycero-3-phosphoethanolamine glycerophosphohydrolase | H2O + Glycerophosphoethanolamine -> Aminoethanol + H+ + Glycerol-3-phosphate | cytosol | 3.1.4.2, 3.1.4.46 | EGN32496.1 | -

Genes: EGN36432.1, EGN32496.1

Subsystem: Glycerophospholipid metabolism